Transport, Inner Membrane in Sulfuricurvum kujiense DSM 16994
Subsystem of KBase model GCF_000183725.1, a genome-scale metabolic model of Sulfuricurvum kujiense DSM 16994. It holds 9 reactions and 4 genes.
The model file names no subsystems; reactions are grouped by the subsystem or pathway that their identifiers have in BiGG, VMH, KEGG or MetaCyc, so a group may be only a fragment of its pathway.

1. Cob(1)alamin transport via ABC system, EC 3.6.3.33
   H2O [cytosol] + ATP [cytosol] + Cbl [extracellular space] -> ADP [cytosol] + Phosphate [cytosol] + H+ [cytosol] + Cbl [cytosol]
   Genes: SULKU_RS05790

2. arginine/ornithine antiporter
   L-Arginine [extracellular space] + Ornithine [cytosol] <-> L-Arginine [cytosol] + Ornithine [extracellular space]
   Genes: SULKU_RS14350

3. maltose transport via PEP:Pyr PTS
   Phosphoenolpyruvate [cytosol] + Maltose [extracellular space] <-> Pyruvate [cytosol] + maltose-6-phosphate [cytosol]
   Genes: SULKU_RS06520

4. ATP phosphohydrolase (disaccharide-importing), EC 3.6.3.18
   H2O [cytosol] + ATP [cytosol] + Amylotriose [extracellular space] -> ADP [cytosol] + Phosphate [cytosol] + H+ [cytosol] + Amylotriose [cytosol]
   Genes: SULKU_RS06520

5. Maltose-ABC transport, EC 3.6.3.18, 3.6.3.19, 3.A.1.1.-
   H2O [cytosol] + ATP [cytosol] + Maltose [extracellular space] -> ADP [cytosol] + Phosphate [cytosol] + H+ [cytosol] + Maltose [cytosol]
   Genes: SULKU_RS06520

6. monosaccharide-transporting ATPase, EC 3.6.3.17
   H2O [cytosol] + ATP [cytosol] + D-Ribose [extracellular space] -> ADP [cytosol] + Phosphate [cytosol] + H+ [cytosol] + D-Ribose [cytosol]
   Genes: SULKU_RS06515

7. maltohexaose transport via ABC system
   H2O [cytosol] + ATP [cytosol] + Maltohexaose [extracellular space] -> ADP [cytosol] + Phosphate [cytosol] + H+ [cytosol] + Maltohexaose [cytosol]
   Genes: SULKU_RS06520

8. D-glucose transport via PEP:Pyr PTS
   D-Glucose [extracellular space] + Phosphoenolpyruvate [cytosol] -> Pyruvate [cytosol] + D-glucose-6-phosphate [cytosol]

9. manganese transport in via proton symport, EC 2.A.55.-.-
   Mn2+ [extracellular space] + H+ [extracellular space] -> Mn2+ [cytosol] + H+ [cytosol]